AGORA2 Blautia nov ERR2230136: Folate metabolism
Organism: Blautia nov ERR2230136
22 reactions and 21 genes.

1. 4-amino-4-deoxychorismate synthase, EC 2.6.1.85
   chorismate + L-glutamine => 4-amino-4-deoxychorismate + L-glutamate  (cytosol)
   Genes: ERR2230136.contigs.RAST.CDS.3038 or ERR2230136.contigs.RAST.CDS.1471 or ERR2230136.contigs.RAST.CDS.3039
   MetaNetX MNXR30623

2. 4-aminobenzoate synthase, EC 4.1.3.38
   4-amino-4-deoxychorismate => 4-Aminobenzoate + H+ + Pyruvate  (cytosol)
   Genes: ERR2230136.contigs.RAST.CDS.3040
   MetaNetX MNXR467

3. dihydropteroate synthase, EC 2.5.1.15
   2-Amino-4-hydroxy-6-hydroxymethyl-7,8-dihydropteridine + 4-Aminobenzoate => Dihydropteroate + H2O  (cytosol)
   Genes: ERR2230136.contigs.RAST.CDS.3035
   MetaNetX MNXR1587

4. dihydrofolate synthase, EC 6.3.2.12
   ATP + Dihydropteroate + L-glutamate => ADP + 7,8-Dihydrofolate + H+ + phosphate  (cytosol)
   Genes: (ERR2230136.contigs.RAST.CDS.1515 or ERR2230136.contigs.RAST.CDS.1613) and (ERR2230136.contigs.RAST.CDS.1515 or ERR2230136.contigs.RAST.CDS.1613)
   MetaNetX MNXR32670

5. dihydrofolate reductase, EC 1.5.1.3
   7,8-Dihydrofolate + NADP+ <=> Folate + NADPH  (cytosol)
   Genes: ERR2230136.contigs.RAST.CDS.891
   MetaNetX MNXR2269

6. Dihydrofolate Reductase, EC 1.5.1.3
   7,8-Dihydrofolate + H+ + NADPH <=> NADP+ + 5,6,7,8-Tetrahydrofolate  (cytosol)
   Genes: ERR2230136.contigs.RAST.CDS.891
   Rhea 15012; KEGG R00939; MetaNetX MNXR97401

7. TetrahydrofolateL-glutamate gamma-ligase (ADP-forming), EC 6.3.2.17
   ATP + L-glutamate + 5,6,7,8-Tetrahydrofolate => ADP + H+ + phosphate + Tetrahydrofolyl-[Glu](2)  (cytosol)
   Genes: (ERR2230136.contigs.RAST.CDS.1613 or ERR2230136.contigs.RAST.CDS.1515) and (ERR2230136.contigs.RAST.CDS.1613 or ERR2230136.contigs.RAST.CDS.1515)
   MetaNetX MNXR82872

8. Formate-Tetrahydrofolate Ligase, EC 6.3.2.17
   ATP + Formate + 5,6,7,8-Tetrahydrofolate => 10-Formyltetrahydrofolate + ADP + phosphate  (cytosol)
   Genes: ERR2230136.contigs.RAST.CDS.3486 or ERR2230136.contigs.RAST.CDS.421 or ERR2230136.contigs.RAST.CDS.1483 or ERR2230136.contigs.RAST.CDS.260
   MetaNetX MNXR2319

9. Folylpolyglutamate Synthetase (10Fthf), EC 6.3.2.17
   10-Formyltetrahydrofolate + ATP + 4 L-glutamate => 10-formyltetrahydrofolate-[Glu](5) + ADP + 3 H2O + H+ + phosphate  (cytosol)
   Genes: (ERR2230136.contigs.RAST.CDS.1613 or ERR2230136.contigs.RAST.CDS.1515) and (ERR2230136.contigs.RAST.CDS.1515 or ERR2230136.contigs.RAST.CDS.1613)
   MetaNetX MNXR81305

10. Methenyltetrahydrofolate Cyclohydrolase, EC 3.5.4.9
   H2O + 5,10-Methenyltetrahydrofolate <=> 10-Formyltetrahydrofolate + H+  (cytosol)
   Genes: (ERR2230136.contigs.RAST.CDS.421 or ERR2230136.contigs.RAST.CDS.3486 or ERR2230136.contigs.RAST.CDS.1483 or ERR2230136.contigs.RAST.CDS.260) or (ERR2230136.contigs.RAST.CDS.262 and ERR2230136.contigs.RAST.CDS.262)
   Rhea 23703; KEGG R01655; MetaNetX MNXR101748

11. dihydropteroate synthase, EC 2.5.1.15
   2-Amino-4-hydroxy-6-hydroxymethyl-7,8-dihydropteridine diphosphate + 4-Aminobenzoate => Dihydropteroate + Diphosphate  (cytosol)
   Genes: ERR2230136.contigs.RAST.CDS.3035
   MetaNetX MNXR69004

12. alkaline phosphatase (Dihydroneopterin), EC 3.1.3.1
   7,8-dihydroneopterin 3-triphosphate(4-) + 3 H2O => Dihydroneopterin + 2 H+ + 3 phosphate  (cytosol)
   Genes: ERR2230136.contigs.RAST.CDS.3036
   MetaNetX MNXR603

13. Meso-diaminopimelate D-dehydrogenase, EC 1.4.1.16
   meso-2,6-Diaminoheptanedioate + H2O + NADP+ <=> H+ + L-2-Amino-6-oxopimelate + NADPH + Ammonium  (cytosol)
   Genes: ERR2230136.contigs.RAST.CDS.2348
   MetaNetX MNXR93769

14. Formiminotetrahydrofolate Cyclodeaminase (Ec 4.3.1.4), EC 3.2.1.18
   5-Formiminotetrahydrofolate + 2 H+ <=> 5,10-Methenyltetrahydrofolate + Ammonium  (cytosol)
   Genes: ERR2230136.contigs.RAST.CDS.261
   MetaNetX MNXR82885

15. Methylenetetrahydrofolate Dehydrogenase (NADP), EC 1.5.1.5
   5,10-Methylenetetrahydrofolate + NADP+ <=> 5,10-Methenyltetrahydrofolate + NADPH  (cytosol)
   Genes: ERR2230136.contigs.RAST.CDS.262 and ERR2230136.contigs.RAST.CDS.262
   Rhea 22815; KEGG R01220; MetaNetX MNXR101749

16. 5-Formethyltetrahydrofolate Cyclo-Ligase, EC 6.3.3.2
   5-formyltetrahydrofolate(2-) + ATP => ADP + 5,10-Methenyltetrahydrofolate + phosphate  (cytosol)
   Genes: ERR2230136.contigs.RAST.CDS.559 or ERR2230136.contigs.RAST.CDS.558
   Rhea 10491; KEGG R02301; MetaNetX MNXR99668

17. 2-amino-4-hydroxy-6-hydroxymethyldihydropteridine diphosphokinase, EC 2.7.6.3
   2-Amino-4-hydroxy-6-hydroxymethyl-7,8-dihydropteridine + ATP => 2-Amino-4-hydroxy-6-hydroxymethyl-7,8-dihydropteridine diphosphate + AMP + H+  (cytosol)
   Genes: ERR2230136.contigs.RAST.CDS.3034
   MetaNetX MNXR55638

18. methylenetetrahydrofolate reductase NADPH2, EC 1.5.1.20
   5-Methyltetrahydrofolate + NADP+ <=> 2 H+ + 5,10-Methylenetetrahydrofolate + NADPH  (cytosol)
   Genes: ERR2230136.contigs.RAST.CDS.431
   MetaNetX MNXR3645

19. GTP 7, 8-8, 9-Dihydrolase, EC 3.5.4.16
   GTP + H2O => Formamidopyrimidine nucleoside triphosphate  (cytosol)
   Genes: ERR2230136.contigs.RAST.CDS.3037
   MetaNetX MNXR2834

20. Formamidopyrimidine Nucleoside Triphosphate 7, 8-8, 9-Dihydrolase, EC 3.5.4.16
   Formamidopyrimidine nucleoside triphosphate + H2O => 2,5-Diaminopyrimidine nucleoside triphosphate + Formate + H+  (cytosol)
   Genes: ERR2230136.contigs.RAST.CDS.3037
   MetaNetX MNXR85297

21. GTP 7, 8-8, 9-Dihydrolase, EC 3.5.4.16
   2,5-Diaminopyrimidine nucleoside triphosphate => 2,5-Diamino-6-(5-triphosphoryl-3,4-trihydroxy-2-oxopentyl)- amino-4-oxopyrimidine  (cytosol)
   Genes: ERR2230136.contigs.RAST.CDS.3037
   MetaNetX MNXR74388

22. 2-Amino-4-Hydroxy-6- (Erythro-1, 2, 3-Trihydroxypropyl) Dihydropteridine Triphosphate 7, 8-8, 9-Dihydrolase, EC 3.5.4.16
   7,8-dihydroneopterin 3-triphosphate(4-) + H2O => 2,5-Diamino-6-(5-triphosphoryl-3,4-trihydroxy-2-oxopentyl)- amino-4-oxopyrimidine  (cytosol)
   Genes: ERR2230136.contigs.RAST.CDS.3037
   MetaNetX MNXR74304